One subsystem of filtered-Reactions.tbl (DriesClose/Validation-PaRMMoSaHN), a genome-scale metabolic model of an organism or community that the file does not name: 45 reactions and 6 genes.

reaction | equation | compartment | EC | gene rule | PMID
Dodecanoyl-[acyl-carrier protein]:malonyl-CoA C-acyltransferase(decarboxylating, oxoacyl- and enoyl-reducing) | H+ + NADH + (2E)-Dodecenoyl-[acp] → NAD + Dodecanoyl-ACP | cytosol | 1.3.1.9 | EABAIN_02770 or EABAIN_03965 | -
dodecanoyl-[acyl-carrier-protein]:malonyl-[acyl-carrier-protein] C-acyltransferase (decarboxylating) | H+ + Dodecanoyl-ACP + Malonyl-acyl-carrierprotein- → CO2 + 3-oxotetradecanoyl-acp + ACP | cytosol | 2.3.1.180 | EABAIN_03965 or EABAIN_04180 or EABAIN_04200 | -
(3R)-3-Hydroxybutanoyl-[acyl-carrier-protein] hydro-lyase | (R)-3-Hydroxybutanoyl-[acyl-carrier protein] → H2O + But-2-enoyl-[acyl-carrier protein] | cytosol | 4.2.1.59, 4.2.1.58, 4.2.1.60, 4.2.1.61 | EABAIN_02765 or EABAIN_04210 | -
Butyryl-[acyl-carrier protein]:malonyl-CoA C-acyltransferase(decarboxylating, oxoacyl- and enoyl-reducing) | H+ + NADH + But-2-enoyl-[acyl-carrier protein] → NAD + Butyryl-ACP | cytosol | 1.3.1.9 | EABAIN_02770 or EABAIN_03965 | -
butyryl-[acyl-carrier protein]:malonyl-[acyl-carrier-protein] C-acyltransferase (decarboxylating) | H+ + Butyryl-ACP + Malonyl-acyl-carrierprotein- → CO2 + 3-Oxohexanoyl-[acp] + ACP | cytosol | 2.3.1.180 | EABAIN_03965 or EABAIN_04180 or EABAIN_04200 | -
3-hydroxyacyl-[acyl-carrier-protein] dehydratase (n-C4:0) | (R)-3-Hydroxyacyl-[acyl-carrier protein] ⇌ H2O + But-2-enoyl-[acyl-carrier protein] | cytosol | 4.2.1.59, 4.2.1.58, 4.2.1.60, 4.2.1.61 | EABAIN_02765 or EABAIN_04210 | -
(3R)-3-Hydroxybutanoyl-[acyl-carrier-protein] hydro-lyase | D-3-Hydroxyhexanoyl-[acp] ⇌ H2O + (2E)-Hexenoyl-[acp] | cytosol | 4.2.1.59, 4.2.1.58, 4.2.1.60, 4.2.1.61 | EABAIN_02765 or EABAIN_03965 or EABAIN_04210 | -
Hexanoyl-[acyl-carrier protein]:malonyl-CoA C-acyltransferase(decarboxylating, oxoacyl- and enoyl-reducing) | H+ + NADH + (2E)-Hexenoyl-[acp] → NAD + Hexanoyl-ACP | cytosol | 1.3.1.9 | EABAIN_02770 or EABAIN_03965 | -
hexanoyl-[acyl-carrier protein]:malonyl-[acyl-carrier-protein] C-acyltransferase (decarboxylating) | H+ + Hexanoyl-ACP + Malonyl-acyl-carrierprotein- → CO2 + 3-oxooctanoyl-acp + ACP | cytosol | 2.3.1.180 | EABAIN_03965 or EABAIN_04180 or EABAIN_04200 | -
(3R)-3-Hydroxypalmitoyl-[acyl-carrier-protein] hydro-lyase | R-3-hydroxypalmitoyl-acyl-carrierprotein- ⇌ H2O + (2E)-Hexadecenoyl-[acp] | cytosol | 4.2.1.59, 4.2.1.58, 4.2.1.60, 4.2.1.61 | EABAIN_02765 or EABAIN_03965 or EABAIN_04210 | -
Hexadecanoyl-[acyl-carrier protein]:malonyl-CoA C-acyltransferase(decarboxylating, oxoacyl- and enoyl-reducing) | H+ + NADH + (2E)-Hexadecenoyl-[acp] → NAD + hexadecanoyl-acp | cytosol | 1.3.1.9 | EABAIN_02770 or EABAIN_03965 | -
trans hexadecenoyl-[acp] reductase | H+ + NADH + (2E)-Hexadecenoyl-[acp] → NAD + Palmitoyl-ACP | cytosol | 1.3.1.9 | EABAIN_02770 | -
3-oxoacyl-[acyl-carrier-protein] synthase (n-C18:0) | H+ + Malonyl-acyl-carrierprotein- + Palmitoyl-ACP → CO2 + ACP + 3-Oxooctadecanoyl-[acyl-carrier protein] | cytosol | 2.3.1.179, 2.3.1.41 | EABAIN_04200 | -
(3R)-3-Hydroxybutanoyl-[acyl-carrier-protein] hydro-lyase | (R)-3-Hydroxydecanoyl-[acyl-carrier protein] ⇌ H2O + (2E)-Decenoyl-[acp] | cytosol | 4.2.1.59, 4.2.1.58, 4.2.1.60, 4.2.1.61 | EABAIN_02765 or EABAIN_03965 or EABAIN_04210 | -
Decanoyl-[acyl-carrier protein]:malonyl-CoA C-acyltransferase(decarboxylating, oxoacyl- and enoyl-reducing) | H+ + NADH + (2E)-Decenoyl-[acp] → NAD + Decanoyl-ACP | cytosol | 1.3.1.9 | EABAIN_02770 or EABAIN_03965 | -
Decanoyl-[acyl-carrier protein]:malonyl-[acyl-carrier-protein] C-acyltransferase (decarboxylating) | H+ + Decanoyl-ACP + Malonyl-acyl-carrierprotein- → CO2 + 3-oxododecanoyl-acp + ACP | cytosol | 2.3.1.180 | EABAIN_03965 or EABAIN_04180 or EABAIN_04200 | -
(3R)-3-Hydroxybutanoyl-[acyl-carrier-protein] hydro-lyase | (R)-3-Hydroxyoctanoyl-[acyl-carrier protein] → H2O + (2E)-Octenoyl-[acp] | cytosol | 4.2.1.59, 4.2.1.58, 4.2.1.60, 4.2.1.61 | EABAIN_02765 or EABAIN_03965 or EABAIN_04210 | -
Octanoyl-[acyl-carrier protein]:malonyl-CoA C-acyltransferase(decarboxylating, oxoacyl- and enoyl-reducing) | H+ + NADH + (2E)-Octenoyl-[acp] → NAD + Octanoyl-ACP | cytosol | 1.3.1.9 | EABAIN_02770 or EABAIN_03965 | -
Octanoyl-[acyl-carrier protein]:malonyl-[acyl-carrier-protein] C-acyltransferase (decarboxylating) | H+ + Octanoyl-ACP + Malonyl-acyl-carrierprotein- → CO2 + 3-oxodecanoyl-acp + ACP | cytosol | 2.3.1.180 | EABAIN_03965 or EABAIN_04180 or EABAIN_04200 | -
(3R)-3-Hydroxypalmitoyl-[acyl-carrier-protein] hydro-lyase | HMA ⇌ H2O + (2E)-Tetradecenoyl-[acp] | cytosol | 4.2.1.59, 4.2.1.58, 4.2.1.60, 4.2.1.61 | EABAIN_02765 or EABAIN_03965 or EABAIN_04210 | -
Tetradecanoyl-[acyl-carrier protein]:malonyl-CoA C-acyltransferase(decarboxylating, oxoacyl- and enoyl-reducing) | H+ + NADH + (2E)-Tetradecenoyl-[acp] → NAD + Myristoyl-ACP | cytosol | 1.3.1.9 | EABAIN_02770 or EABAIN_03965 | -
Tetradecanoyl-[acyl-carrier protein]:malonyl-[acyl-carrier-protein] C-acyltransferase (decarboxylating) | H+ + Myristoyl-ACP + Malonyl-acyl-carrierprotein- → CO2 + 3-oxohexadecanoyl-acp + ACP | cytosol | 2.3.1.180 | EABAIN_03965 or EABAIN_04180 or EABAIN_04200 | -
acyl-[acyl-carrier-protein]:NAD+ oxidoreductase | H+ + NADH + trans-2,3-Dehydroacyl-[acyl-carrier protein] → NAD + Acyl-[acyl-carrier protein] | cytosol | 1.3.1.9 | EABAIN_02770 | -
(3R)-3-Hydroxypalmitoyl-[acyl-carrier protein] hydro-lyase | R-3-hydroxypalmitoyl-acyl-carrierprotein- ⇌ H2O + 2-Hexadecenoyl-[acyl-carrier protein] | cytosol | 4.2.1.59, 4.2.1.58, 4.2.1.60, 4.2.1.61 | EABAIN_02765 or EABAIN_04210 | -
rxn07579 | H+ + NADH + (2E)-Octadecenoyl-[acp] → NAD + Stearoyl-[acyl-carrier protein] | cytosol | 1.3.1.9 | EABAIN_02770 | -
3-hydroxyacyl-[acyl-carrier-protein] dehydratase (n-C12:1) | (R)-3-hydroxy-cis-dodec-5-enoyl-[acyl-carrier protein] → H2O + trans-3-cis-5-dodecenoyl-[acyl-carrier protein] | cytosol | 4.2.1.59, 4.2.1.58, 4.2.1.60, 4.2.1.61 | EABAIN_02765 or EABAIN_04210 | -
enoyl-[acyl-carrier-protein] reductase (NADH) (n-C12:1) | H+ + NADH + trans-3-cis-5-dodecenoyl-[acyl-carrier protein] ⇌ NAD + cis-dodec-5-enoyl-[acyl-carrier protein] | cytosol | 1.3.1.9 | EABAIN_02770 | -
3-oxoacyl-[acyl-carrier-protein] synthase (n-C14:1) | H+ + Malonyl-acyl-carrierprotein- + cis-dodec-5-enoyl-[acyl-carrier protein] → CO2 + ACP + 3-oxo-cis-myristol-7-eoyl-[acyl-carrier protein] | cytosol | 2.3.1.179, 2.3.1.41 | EABAIN_04200 | -
3-hydroxyacyl-[acyl-carrier-protein] dehydratase (n-C14:1) | (R)-3-hydroxy-cis-myristol-7-eoyl-[acyl-carrier protein] → H2O + trans-3-cis-7-myristoleoyl-[acyl-carrier protein] | cytosol | 4.2.1.59, 4.2.1.58, 4.2.1.60, 4.2.1.61 | EABAIN_02765 or EABAIN_04210 | -
enoyl-[acyl-carrier-protein] reductase (NADH) (n-C14:1) | H+ + NADH + trans-3-cis-7-myristoleoyl-[acyl-carrier protein] ⇌ NAD + Tetradecenoyl-ACP | cytosol | 1.3.1.9 | EABAIN_02770 | -
3-oxoacyl-[acyl-carrier-protein] synthase (n-C16:1) | H+ + Malonyl-acyl-carrierprotein- + Tetradecenoyl-ACP → CO2 + ACP + 3-oxo-cis-palm-9-eoyl-[acyl-carrier protein] | cytosol | 2.3.1.179, 2.3.1.41 | EABAIN_04200 | -
3-hydroxyacyl-[acyl-carrier-protein] dehydratase (n-C16:1) | (R)-3-hydroxy-cis-palm-9-eoyl-[acyl-carrier protein] → H2O + trans-3-cis-9-palmitoleoyl-[acyl-carrier protein] | cytosol | 4.2.1.59, 4.2.1.58, 4.2.1.60, 4.2.1.61 | EABAIN_02765 or EABAIN_04210 | -
enoyl-[acyl-carrier-protein] reductase (NADH) (n-C16:1) | H+ + NADH + trans-3-cis-9-palmitoleoyl-[acyl-carrier protein] ⇌ NAD + Hexadecenoyl-ACP | cytosol | 1.3.1.9 | EABAIN_02770 | -
3-oxoacyl-[acyl-carrier-protein] synthase (n-C18:1) | H+ + Malonyl-acyl-carrierprotein- + Hexadecenoyl-ACP → CO2 + ACP + 3-oxo-cis-vacc-11-enoyl-[acyl-carrier protein] | cytosol | 2.3.1.179, 2.3.1.41 | EABAIN_04200 | -
3-hydroxyacyl-[acyl-carrier-protein] dehydratase (n-C18:0) | R-3-Hydroxyoctadecanoyl-acyl-carrierprotein- → H2O + trans-octadec-2-enoyl-[acyl-carrier protein] | cytosol | 4.2.1.59, 4.2.1.58, 4.2.1.60, 4.2.1.61 | EABAIN_02765 or EABAIN_04210 | -
3-hydroxyacyl-[acyl-carrier-protein] dehydratase (n-C18:1) | (R)-3-hydroxy-cis-vacc-11-enoyl-[acyl-carrier protein] → H2O + trans-3-cis-11-vacceoyl-[acyl-carrier protein] | cytosol | 4.2.1.59, 4.2.1.58, 4.2.1.60, 4.2.1.61 | EABAIN_02765 or EABAIN_04210 | -
enoyl-[acyl-carrier-protein] reductase (NADH) (n-C18:1) | H+ + NADH + trans-3-cis-11-vacceoyl-[acyl-carrier protein] ⇌ NAD + Octadecenoyl-ACP | cytosol | 1.3.1.9 | EABAIN_02770 | -
3-oxoacyl-[acyl-carrier-protein] synthase (n-C12:1) | H+ + Malonyl-acyl-carrierprotein- + cis-dec-3-enoyl-[acyl-carrier protein] → CO2 + ACP + 3-oxo-cis-dodec-5-enoyl-[acyl-carrier protein] | cytosol | 2.3.1.179, 2.3.1.41 | EABAIN_04200 | -
b-ketoacyl synthetase (Iso-C14:0) | 12 H+ + 8 NADPH + 4 Malonyl-acyl-carrierprotein- + Iso-C6:0 ACP → 4 H2O + 4 CO2 + 8 NADP + 4 ACP + Iso-C14:0 ACP | cytosol | 2.3.1.179, 2.3.1.41 | EABAIN_04200 | -
b-ketoacyl synthetase (Iso-C15:0) | 12 H+ + 8 NADPH + 4 Malonyl-acyl-carrierprotein- + Iso-C7:0 ACP → 4 H2O + 4 CO2 + 8 NADP + 4 ACP + iso-C15:0 ACP | cytosol | 2.3.1.179, 2.3.1.41 | EABAIN_04200 | -
b-ketoacyl synthetase (C15:0) | 15 H+ + 10 NADPH + 5 Malonyl-acyl-carrierprotein- + Fatty Acid (n-C5:0 ACP) → 5 H2O + 5 CO2 + 10 NADP + 5 ACP + pentadecanoyl-ACP (n-C15:0ACP) | cytosol | 2.3.1.179, 2.3.1.41 | EABAIN_04200 | -
b-ketoacyl synthetase (Iso-C16:0) | 15 H+ + 10 NADPH + 5 Malonyl-acyl-carrierprotein- + Iso-C6:0 ACP → 5 H2O + 5 CO2 + 10 NADP + 5 ACP + Iso-C16:0 ACP | cytosol | 2.3.1.179, 2.3.1.41 | EABAIN_04200 | -
b-ketoacyl synthetase (C17:0) | 18 H+ + 12 NADPH + 6 Malonyl-acyl-carrierprotein- + Fatty Acid (n-C5:0 ACP) → 6 H2O + 6 CO2 + 12 NADP + 6 ACP + heptadecanoyl-ACP (n-C17:0ACP) | cytosol | 2.3.1.179, 2.3.1.41 | EABAIN_04200 | -
MALONYL-ACPDECARBOX-RXN | H+ + Malonyl-acyl-carrierprotein- → CO2 + Acetyl-ACP | cytosol | 2.3.1.179, 2.3.1.41 | EABAIN_04200 | -
Acyl-[acyl-carrier-protein]:malonyl-[acyl-carrier-protein] C-acyltransferase (decarboxylating) | H+ + Malonyl-acyl-carrierprotein- + Acetyl-ACP → CO2 + Acetoacetyl-ACP + ACP | cytosol | 2.3.1.180 | EABAIN_03965 or EABAIN_04180 or EABAIN_04200 | -

Subsystem: gondoate biosynthesis (anaerobic)